Viral life cycle - HIV-1 - Bdellovibrio sp. ZAP7
KEGG pathway bdz03250
Organism: Bdellovibrio sp. ZAP7 (Prokaryotes > Bacteria > Bdellovibrionota > Bdellovibrio)
Projected from a reference pathway through KEGG orthologs, so not all of it need apply to this organism.
Class: Genetic Information Processing > Information processing in viruses

Genes:
  DOM22_00815: peptidylprolyl isomerase [K03767; EC 5.2.1.8]
